A KEGG organism pathway
Organism: Bradyrhizobium sp. CCGE-LA001 (Prokaryotes > Bacteria > Alphaproteobacteria > Bradyrhizobium)
Genes are placed on KEGG's reference pathway by orthology. The organism may not use every step.
Only part of this genome's gene assignments is listed here. (part 3 of 3)

Further reactions:
ADP <=> ATP. ATP + NDP <=> ADP + Nucleoside triphosphate (R00331, EC 2.7.4.6). Catalysed by nucleoside-diphosphate kinase: ndk (BCCGELA001_17155).
L-Ornithine <=> L-Glutamate 5-semialdehyde. L-Ornithine + 2-Oxoglutarate <=> L-Glutamate 5-semialdehyde + L-Glutamate (R00667, EC 2.6.1.13). Catalysed by ornithine--oxo-acid transaminase: rocD (BCCGELA001_12795), BCCGELA001_13510.
L-Glutamate 5-semialdehyde <=> L-Glutamyl 5-phosphate. L-Glutamate 5-semialdehyde + Orthophosphate + NADP+ <=> L-Glutamyl 5-phosphate + NADPH + H+ (R03313, EC 1.2.1.41). Catalysed by glutamate-5-semialdehyde dehydrogenase: proA (BCCGELA001_02070).
N-Acetyl-L-glutamate 5-semialdehyde <=> N-Acetyl-L-glutamate 5-phosphate. N-Acetyl-L-glutamate 5-semialdehyde + Orthophosphate + NADP+ <=> N-Acetyl-L-glutamate 5-phosphate + NADPH + H+ (R03443, EC 1.2.1.38). Catalysed by N-acetyl-gamma-glutamyl-phosphate reductase: BCCGELA001_18200.
L-Ornithine <=> Putrescine. L-Ornithine <=> Putrescine + CO2 (R00670, EC 4.1.1.17). Catalysed by ornithine decarboxylase: BCCGELA001_05560, BCCGELA001_14300.
N-Methylputrescine <=> 1-Methylpyrrolinium. N-Methylputrescine + Oxygen + H+ <=> 1-Methylpyrrolinium + Hydrogen peroxide + Ammonia (R04027, EC 1.4.3.21). Catalysed by primary-amine oxidase: tynA.
sn-Glycerol 3-phosphate <=> Glycerone phosphate. sn-Glycerol 3-phosphate + NAD+ <=> Glycerone phosphate + NADH + H+ (R00842, EC 1.1.1.94). Catalysed by glycerol-3-phosphate dehydrogenase (NAD(P)+): BCCGELA001_01260.
sn-Glycerol 3-phosphate <=> Glycerone phosphate. sn-Glycerol 3-phosphate + NADP+ <=> Glycerone phosphate + NADPH + H+ (R00844, EC 1.1.1.94). Catalysed by glycerol-3-phosphate dehydrogenase (NAD(P)+): BCCGELA001_01260.
sn-Glycerol 3-phosphate <=> Glycerone phosphate. sn-Glycerol 3-phosphate + FAD <=> Glycerone phosphate + FADH2 (R00848, EC 1.1.5.3). Catalysed by glycerol-3-phosphate dehydrogenase: BCCGELA001_27710, BCCGELA001_31785.
sn-Glycerol 3-phosphate <=> 1-Acyl-sn-glycerol 3-phosphate. Acyl phosphate + sn-Glycerol 3-phosphate <=> 1-Acyl-sn-glycerol 3-phosphate + Orthophosphate (R12241, EC 2.3.1.275). Catalysed by acyl phosphate:glycerol-3-phosphate acyltransferase: BCCGELA001_21640.
D-Ribulose 5-phosphate <=> D-Xylulose 5-phosphate (R01529, EC 5.1.3.1). Catalysed by ribulose-phosphate 3-epimerase: BCCGELA001_11215, BCCGELA001_24195.
2-Polyprenyl-6-methoxyphenol <=> 2-Polyprenyl-6-methoxy-1,4-benzoquinone. 2-Polyprenyl-6-methoxyphenol + Oxygen <=> 2-Polyprenyl-6-methoxy-1,4-benzoquinone + H2O (R08773, EC 1.14.13.-). Catalysed by 2-octaprenyl-6-methoxyphenol hydroxylase: BCCGELA001_01115, BCCGELA001_19635.
2-Polyprenyl-6-methoxy-1,4-benzoquinone <=> 2-Polyprenyl-3-methyl-6-methoxy-1,4-benzoquinone. 2-Polyprenyl-6-methoxy-1,4-benzoquinone + S-Adenosyl-L-methionine <=> 2-Polyprenyl-3-methyl-6-methoxy-1,4-benzoquinone + S-Adenosyl-L-homocysteine (R08774). Catalysed by demethylmenaquinone methyltransferase / 2-methoxy-6-polyprenyl-1,4-benzoquinol methylase: BCCGELA001_00335.
D-Fructose 1,6-bisphosphate <=> Glycerone phosphate + D-Glyceraldehyde 3-phosphate (R01068, EC 4.1.2.13). Catalysed by fructose-bisphosphate aldolase, class I: BCCGELA001_32325; fructose-bisphosphate aldolase, class II: BCCGELA001_11195, BCCGELA001_32320.
D-Glyceraldehyde 3-phosphate <=> Glycerone phosphate (R01015, EC 5.3.1.1). Catalysed by triosephosphate isomerase (TIM): BCCGELA001_20390.
D-Glyceraldehyde 3-phosphate <=> 3-Phospho-D-glyceroyl phosphate. D-Glyceraldehyde 3-phosphate + Orthophosphate + NAD+ <=> 3-Phospho-D-glyceroyl phosphate + NADH + H+ (R01061, EC 1.2.1.12). Catalysed by glyceraldehyde 3-phosphate dehydrogenase (phosphorylating): gapA (BCCGELA001_32310).
D-Glyceraldehyde 3-phosphate + D-Fructose 6-phosphate <=> D-Erythrose 4-phosphate + D-Xylulose 5-phosphate. D-Fructose 6-phosphate + D-Glyceraldehyde 3-phosphate <=> D-Erythrose 4-phosphate + D-Xylulose 5-phosphate (R01067, EC 2.2.1.1). Catalysed by transketolase: BCCGELA001_11190, BCCGELA001_13890, BCCGELA001_13895, BCCGELA001_22810, BCCGELA001_22815, BCCGELA001_23765, BCCGELA001_23770, BCCGELA001_25550, BCCGELA001_25555, BCCGELA001_32305.
D-Glyceraldehyde 3-phosphate + Sedoheptulose 7-phosphate <=> D-Xylulose 5-phosphate + D-Ribose 5-phosphate. Sedoheptulose 7-phosphate + D-Glyceraldehyde 3-phosphate <=> D-Ribose 5-phosphate + D-Xylulose 5-phosphate (R01641, EC 2.2.1.1). Catalysed by transketolase: BCCGELA001_11190, BCCGELA001_13890, BCCGELA001_13895, BCCGELA001_22810, BCCGELA001_22815, BCCGELA001_23765, BCCGELA001_23770, BCCGELA001_25550, BCCGELA001_25555, BCCGELA001_32305.
D-Ribose 5-phosphate <=> 5-Phospho-alpha-D-ribose 1-diphosphate. ATP + D-Ribose 5-phosphate <=> AMP + 5-Phospho-alpha-D-ribose 1-diphosphate (R01049, EC 2.7.6.1). Catalysed by ribose-phosphate pyrophosphokinase: BCCGELA001_06655.
D-Ribose 5-phosphate <=> D-Ribulose 5-phosphate (R01056, EC 5.3.1.6). Catalysed by ribose 5-phosphate isomerase A: BCCGELA001_15605; ribose 5-phosphate isomerase B: BCCGELA001_16830.
D-Glyceraldehyde 3-phosphate + Sedoheptulose 7-phosphate <=> D-Erythrose 4-phosphate + D-Fructose 6-phosphate. Sedoheptulose 7-phosphate + D-Glyceraldehyde 3-phosphate <=> D-Erythrose 4-phosphate + D-Fructose 6-phosphate (R08575, EC 2.2.1.2). Catalysed by transaldolase / glucose-6-phosphate isomerase: BCCGELA001_09295.
D-Fructose 6-phosphate <=> D-Fructose 1,6-bisphosphate. D-Fructose 1,6-bisphosphate + H2O <=> D-Fructose 6-phosphate + Orthophosphate (R00762, EC 3.1.3.11). Catalysed by fructose-1,6-bisphosphatase I: BCCGELA001_11180; fructose-1,6-bisphosphatase II / sedoheptulose-1,7-bisphosphatase: glpX (BCCGELA001_18230).
2-Oxoadipate <=> Glutaryl-CoA. 2-Oxoadipate + CoA + NAD+ <=> Glutaryl-CoA + CO2 + NADH + H+ (R01933, EC 1.2.1.-). Catalysed by dihydrolipoyl dehydrogenase: BCCGELA001_01970, BCCGELA001_20285; 2-oxoglutarate dehydrogenase E2 component (dihydrolipoamide succinyltransferase): BCCGELA001_01955.
Glutaryl-CoA <=> Crotonoyl-CoA. Glutaryl-CoA + Electron-transferring flavoprotein <=> Crotonoyl-CoA + Reduced electron-transferring flavoprotein + CO2 (R02488, EC 1.3.8.6). Catalysed by glutaryl-CoA dehydrogenase: BCCGELA001_11420.
Indole <=> L-Tryptophan. L-Serine + Indole <=> L-Tryptophan + H2O (R00674, EC 4.2.1.20). Catalysed by tryptophan synthase alpha chain: trpA; tryptophan synthase beta chain: BCCGELA001_00415.
L-Arginine <=> Urea + L-Ornithine. L-Arginine + H2O <=> L-Ornithine + Urea (R00551, EC 3.5.3.1). Catalysed by arginase: BCCGELA001_04660, BCCGELA001_26075.
Urea-1-carboxylate <=> CO2. Urea-1-carboxylate + H2O <=> 2 CO2 + 2 Ammonia (R00005, EC 3.5.1.54). Catalysed by allophanate hydrolase: BCCGELA001_34435.
Propanoyl-CoA <=> (S)-Methylmalonyl-CoA. ATP + Propanoyl-CoA + HCO3- <=> ADP + Orthophosphate + (S)-Methylmalonyl-CoA (R01859, EC 6.4.1.3). Catalysed by propionyl-CoA carboxylase alpha subunit: BCCGELA001_22115; propionyl-CoA carboxylase beta subunit: BCCGELA001_22460; acetyl-CoA/propionyl-CoA/long-chain acyl-CoA carboxylase, biotin carboxylase, biotin carboxyl carrier protein: BCCGELA001_28570.
Prephenate <=> 3-(4-Hydroxyphenyl)pyruvate. Prephenate + NAD+ <=> 3-(4-Hydroxyphenyl)pyruvate + CO2 + NADH + H+ (R01728, EC 1.3.1.12). Catalysed by cyclohexadieny/prephenate dehydrogenase: BCCGELA001_04950.
Isocitrate <=> Oxalosuccinate. Isocitrate + NADP+ <=> Oxalosuccinate + NADPH + H+ (R01899, EC 1.1.1.42). Catalysed by isocitrate dehydrogenase: BCCGELA001_24495.
Oxalosuccinate <=> 2-Oxoglutarate. Oxalosuccinate <=> 2-Oxoglutarate + CO2 (R00268, EC 1.1.1.42). Catalysed by isocitrate dehydrogenase: BCCGELA001_24495.
(S)-Malate <=> Oxaloacetate. (S)-Malate + Quinone <=> Oxaloacetate + Hydroquinone (R00361, EC 1.1.5.4). Catalysed by malate dehydrogenase (quinone): BCCGELA001_08490.
(S)-Malate <=> Fumarate. (S)-Malate <=> Fumarate + H2O (R01082, EC 4.2.1.2). Catalysed by fumarate hydratase, class I: BCCGELA001_24695; fumarate hydratase, class II: fumC (BCCGELA001_08480), BCCGELA001_10345.
D-Glucose 1-phosphate <=> alpha-D-Glucose 6-phosphate (R00959, EC 5.4.2.2). Catalysed by phosphoglucomutase: BCCGELA001_27940; phosphomannomutase / phosphoglucomutase: BCCGELA001_03690.
alpha-D-Glucose 6-phosphate <=> beta-D-Glucose 6-phosphate (R02739, EC 5.3.1.9). Catalysed by transaldolase / glucose-6-phosphate isomerase: BCCGELA001_09295.
beta-D-Glucose 6-phosphate <=> D-Glucono-1,5-lactone 6-phosphate. beta-D-Glucose 6-phosphate + NADP+ <=> D-Glucono-1,5-lactone 6-phosphate + NADPH + H+ (R02736, EC 1.1.1.363, 1.1.1.49). Catalysed by glucose-6-phosphate 1-dehydrogenase: BCCGELA001_09285.
D-Glucono-1,5-lactone 6-phosphate <=> 6-Phospho-D-gluconate. D-Glucono-1,5-lactone 6-phosphate + H2O <=> 6-Phospho-D-gluconate (R02035, EC 3.1.1.31). Catalysed by 6-phosphogluconolactonase: BCCGELA001_09280; 6-phosphogluconolactonase: BCCGELA001_02350.
6-Phospho-D-gluconate <=> D-Ribulose 5-phosphate. 6-Phospho-D-gluconate + NADP+ <=> D-Ribulose 5-phosphate + CO2 + NADPH + H+ (R01528, EC 1.1.1.44). Catalysed by 6-phosphogluconate dehydrogenase: BCCGELA001_09290.
6-Phospho-D-gluconate <=> D-Ribulose 5-phosphate. 6-Phospho-D-gluconate + NAD+ <=> D-Ribulose 5-phosphate + CO2 + NADH + H+ (R10221, EC 1.1.1.343). Catalysed by 6-phosphogluconate dehydrogenase: BCCGELA001_09290.
beta-D-Glucose 6-phosphate <=> D-Glucono-1,5-lactone 6-phosphate. beta-D-Glucose 6-phosphate + NAD+ <=> D-Glucono-1,5-lactone 6-phosphate + NADH + H+ (R10907, EC 1.1.1.363). Catalysed by glucose-6-phosphate 1-dehydrogenase: BCCGELA001_09285.
alpha-D-Glucose 6-phosphate <=> beta-D-Fructose 6-phosphate (R02740, EC 5.3.1.9). Catalysed by transaldolase / glucose-6-phosphate isomerase: BCCGELA001_09295.
alpha-D-Glucose 6-phosphate <=> D-Fructose 6-phosphate (R13199, EC 5.3.1.9). Catalysed by transaldolase / glucose-6-phosphate isomerase: BCCGELA001_09295.
D-Glucose 1-phosphate <=> D-Glucose 6-phosphate (R08639, EC 5.4.2.2). Catalysed by phosphoglucomutase: BCCGELA001_27940; phosphomannomutase / phosphoglucomutase: BCCGELA001_03690.
D-Glucose 6-phosphate <=> D-Glucose. ATP + D-Glucose <=> ADP + D-Glucose 6-phosphate (R00299, EC 2.7.1.2). Catalysed by glucokinase: BCCGELA001_19490.
D-Glucono-1,5-lactone <=> D-Gluconic acid. D-Glucono-1,5-lactone + H2O <=> D-Gluconic acid (R01519, EC 3.1.1.17). Catalysed by gluconolactonase: BCCGELA001_09525, BCCGELA001_10690, BCCGELA001_12620, BCCGELA001_12660, BCCGELA001_13255, BCCGELA001_15025.
D-Gluconic acid <=> 6-Phospho-D-gluconate. ATP + D-Gluconic acid <=> ADP + 6-Phospho-D-gluconate (R01737, EC 2.7.1.12). Catalysed by gluconokinase: BCCGELA001_09275.
D-Glucose 6-phosphate <=> D-Fructose 6-phosphate (R00771, EC 5.3.1.9). Catalysed by transaldolase / glucose-6-phosphate isomerase: BCCGELA001_09295.
D-Glucose 6-phosphate <=> 1D-myo-Inositol 3-phosphate (R07324, EC 5.5.1.4). Catalysed by myo-inositol-1-phosphate synthase: BCCGELA001_15205.
1D-myo-Inositol 3-phosphate <=> myo-Inositol. 1D-myo-Inositol 3-phosphate + H2O <=> myo-Inositol + Orthophosphate (R01187, EC 3.1.3.25). Catalysed by myo-inositol-1(or 4)-monophosphatase: BCCGELA001_06275, BCCGELA001_32340.
Starch <=> D-Glucose 1-phosphate. Starch + Orthophosphate <=> Amylose + D-Glucose 1-phosphate (R02111, EC 2.4.1.1). Catalysed by glycogen phosphorylase: BCCGELA001_03630; 4-alpha-glucanotransferase: BCCGELA001_09260.
Starch <=> Maltose + Dextrin. Starch <=> Dextrin + Maltose (R02112, EC 3.2.1.1). Catalysed by maltose alpha-D-glucosyltransferase / alpha-amylase: BCCGELA001_09250, BCCGELA001_35155.
Maltodextrin <=> Maltose. Maltodextrin + H2O <=> Maltose (R11262, EC 3.2.1.1). Catalysed by maltose alpha-D-glucosyltransferase / alpha-amylase: BCCGELA001_09250, BCCGELA001_35155.
L-Homoserine <=> O-Succinyl-L-homoserine. Succinyl-CoA + L-Homoserine <=> CoA + O-Succinyl-L-homoserine (R01777, EC 2.3.1.46). Catalysed by homoserine O-acetyltransferase/O-succinyltransferase: metX (BCCGELA001_04965), BCCGELA001_33095; homoserine O-succinyltransferase/O-acetyltransferase: BCCGELA001_02650.
Succinate <=> Succinyl-CoA. ATP + Succinate + CoA <=> ADP + Orthophosphate + Succinyl-CoA (R00405, EC 6.2.1.5). Catalysed by succinyl-CoA synthetase alpha subunit: BCCGELA001_01945; succinyl-CoA synthetase beta subunit: sucC (BCCGELA001_01935).
Succinate <=> Fumarate. Quinone + Succinate <=> Hydroquinone + Fumarate (R02164, EC 1.3.5.1). Catalysed by succinate dehydrogenase flavoprotein subunit: BCCGELA001_01625; succinate dehydrogenase iron-sulfur subunit: BCCGELA001_01620, BCCGELA001_05705; succinate dehydrogenase cytochrome b subunit: BCCGELA001_01635; succinate dehydrogenase membrane anchor subunit: BCCGELA001_01630.
L-Threonine <=> Glycine. L-Threonine <=> Glycine + Acetaldehyde (R00751, EC 4.1.2.48). Catalysed by threonine aldolase: BCCGELA001_24350.
L-Threonine <=> 2-Oxobutanoate. L-Threonine <=> 2-Oxobutanoate + Ammonia (R00996, EC 4.3.1.19). Catalysed by threonine dehydratase: BCCGELA001_20085, BCCGELA001_25115.
Penicillin <=> Penicilloic acid. Penicillin + H2O <=> Penicilloic acid (R06363, EC 3.5.2.6). Catalysed by beta-lactamase class A: BCCGELA001_34970.
Fe-coproporphyrin III <=> Coproporphyrin III. Fe-coproporphyrin III + 2 H+ <=> Coproporphyrin III + Fe2+ (R11329, EC 4.99.1.9). Catalysed by protoporphyrin/coproporphyrin ferrochelatase: hemH.
Aminofructose 6-phosphate <=> Iminoerythrose 4-phosphate. Aminofructose 6-phosphate + D-Ribose 5-phosphate <=> Iminoerythrose 4-phosphate + Sedoheptulose 7-phosphate (R06590, EC 2.2.1.1). Catalysed by transketolase: BCCGELA001_11190, BCCGELA001_13890, BCCGELA001_13895, BCCGELA001_22810, BCCGELA001_22815, BCCGELA001_23765, BCCGELA001_23770, BCCGELA001_25550, BCCGELA001_25555, BCCGELA001_32305.
Cadaverine <=> 5-Aminopentanal. Cadaverine + H2O + Oxygen <=> 5-Aminopentanal + Ammonia + Hydrogen peroxide (R06740, EC 1.4.3.21). Catalysed by primary-amine oxidase: tynA.
AMP <=> ADP. ATP + AMP <=> 2 ADP (R00127, EC 2.7.4.3). Catalysed by adenylate kinase: BCCGELA001_22580.
IMP <=> 1-(5'-Phosphoribosyl)-5-formamido-4-imidazolecarboxamide. IMP + H2O <=> 1-(5'-Phosphoribosyl)-5-formamido-4-imidazolecarboxamide (R01127, EC 3.5.4.10). Catalysed by phosphoribosylaminoimidazolecarboxamide formyltransferase / IMP cyclohydrolase: purH (BCCGELA001_01210).
IMP <=> Xanthosine 5'-phosphate. IMP + NAD+ + H2O <=> Xanthosine 5'-phosphate + NADH + H+ (R01130, EC 1.1.1.205). Catalysed by IMP dehydrogenase: BCCGELA001_16535.
Xanthosine 5'-phosphate <=> Xanthine. Xanthosine 5'-phosphate + Diphosphate <=> Xanthine + 5-Phospho-alpha-D-ribose 1-diphosphate (R02142, EC 2.4.2.22). Catalysed by xanthine phosphoribosyltransferase: BCCGELA001_23880.
Xanthosine 5'-phosphate <=> Xanthosine. Xanthosine 5'-phosphate + H2O <=> Xanthosine + Orthophosphate (R02719, EC 3.1.3.5). Catalysed by 5'-nucleotidase: BCCGELA001_11580; 5'/3'-nucleotidase: BCCGELA001_20135.
Sulfate <=> Adenylyl sulfate. ATP + Sulfate <=> Diphosphate + Adenylyl sulfate (R00529, EC 2.7.7.4). Catalysed by bifunctional enzyme CysN/CysC: BCCGELA001_23715, BCCGELA001_28825, BCCGELA001_32535; sulfate adenylyltransferase subunit 2: BCCGELA001_23710, BCCGELA001_32530.
N-Acetylornithine <=> L-Ornithine. N-Acetylornithine + H2O <=> Acetate + L-Ornithine (R00669, EC 3.5.1.16). Catalysed by acetylornithine deacetylase: BCCGELA001_10800, BCCGELA001_17355, BCCGELA001_22920.
Ethanol <=> Acetaldehyde. Ethanol + NAD+ <=> Acetaldehyde + NADH + H+ (R00754, EC 1.1.1.1). Catalysed by S-(hydroxymethyl)glutathione dehydrogenase / alcohol dehydrogenase: BCCGELA001_26710, BCCGELA001_33315; alcohol dehydrogenase, propanol-preferring: BCCGELA001_12445, BCCGELA001_17075.
5-Phosphoribosylamine <=> 5-Phospho-alpha-D-ribose 1-diphosphate. 5-Phosphoribosylamine + Diphosphate + L-Glutamate <=> L-Glutamine + 5-Phospho-alpha-D-ribose 1-diphosphate + H2O (R01072, EC 2.4.2.14). Catalysed by amidophosphoribosyltransferase: BCCGELA001_16805, BCCGELA001_28885.
L-Leucine <=> 4-Methyl-2-oxopentanoate. L-Leucine + 2-Oxoglutarate <=> 4-Methyl-2-oxopentanoate + L-Glutamate (R01090, EC 2.6.1.42). Catalysed by branched-chain amino acid aminotransferase: BCCGELA001_02700, BCCGELA001_06600.
Butanoyl-CoA <=> Crotonoyl-CoA. Butanoyl-CoA + FAD <=> FADH2 + Crotonoyl-CoA (R01175, EC 1.3.8.7). Catalysed by acyl-CoA dehydrogenase: BCCGELA001_03150, BCCGELA001_03260, BCCGELA001_07325, BCCGELA001_07450, BCCGELA001_09140, BCCGELA001_10720, BCCGELA001_11685, BCCGELA001_13175, BCCGELA001_13210, BCCGELA001_13375, BCCGELA001_15120, BCCGELA001_16080, BCCGELA001_22935, BCCGELA001_34750, BCCGELA001_34885.
Phenyllactate <=> Phenylpyruvate. Phenyllactate + NAD+ <=> Phenylpyruvate + NADH + H+ (R01370, EC 1.1.1.237). Catalysed by hydroxycarboxylate dehydrogenase B: BCCGELA001_13060, BCCGELA001_13315.
Phenyllactate <=> Phenylpyruvate. Phenyllactate + NADP+ <=> Phenylpyruvate + NADPH + H+ (R01371, EC 1.1.1.237). Catalysed by hydroxycarboxylate dehydrogenase B: BCCGELA001_13060, BCCGELA001_13315.
alpha-D-Glucose <=> beta-D-Glucose (R01602, EC 5.1.3.3). Catalysed by aldose 1-epimerase: BCCGELA001_14420.
beta-D-Glucose <=> beta-D-Glucose 6-phosphate. ATP + beta-D-Glucose <=> ADP + beta-D-Glucose 6-phosphate (R01600, EC 2.7.1.2). Catalysed by glucokinase: BCCGELA001_19490.
Apo-[acyl-carrier protein] <=> Acyl-carrier protein. CoA + Apo-[acyl-carrier protein] <=> Adenosine 3',5'-bisphosphate + Acyl-carrier protein (R01625, EC 2.7.8.7). Catalysed by holo-[acyl-carrier protein] synthase: BCCGELA001_21475.
alpha-D-Glucose <=> alpha-D-Glucose 6-phosphate. ATP + alpha-D-Glucose <=> ADP + alpha-D-Glucose 6-phosphate (R01786, EC 2.7.1.2). Catalysed by glucokinase: BCCGELA001_19490.
(S)-3-Hydroxybutanoyl-CoA <=> Acetoacetyl-CoA. (S)-3-Hydroxybutanoyl-CoA + NAD+ <=> Acetoacetyl-CoA + NADH + H+ (R01975, EC 1.1.1.35). Catalysed by 3-hydroxyacyl-CoA dehydrogenase / enoyl-CoA hydratase / 3-hydroxybutyryl-CoA epimerase: BCCGELA001_27750, BCCGELA001_29580, BCCGELA001_33810.
N-Acetylornithine <=> N-Acetyl-L-glutamate 5-semialdehyde. N-Acetylornithine + 2-Oxoglutarate <=> N-Acetyl-L-glutamate 5-semialdehyde + L-Glutamate (R02283, EC 2.6.1.11). Catalysed by acetylornithine/N-succinyldiaminopimelate aminotransferase: argD (BCCGELA001_19615), BCCGELA001_34140.
Prunasin <=> Mandelonitrile. Prunasin + H2O <=> Mandelonitrile + D-Glucose (R02558, EC 3.2.1.21). Catalysed by beta-glucosidase: BCCGELA001_26515.
Long-chain alcohol <=> Wax ester. Long-chain acyl-CoA + Long-chain alcohol <=> CoA + Wax ester (R13459, EC 2.3.1.75). Catalysed by wax synthase / diacylglycerol O-acyltransferase: BCCGELA001_12895.
Prunasin <=> Amygdalin. Prunasin + D-Glucose <=> Amygdalin + H2O (R02985, EC 3.2.1.21). Catalysed by beta-glucosidase: BCCGELA001_26515.
(S)-3-Hydroxybutanoyl-CoA <=> Crotonoyl-CoA. (S)-3-Hydroxybutanoyl-CoA <=> Crotonoyl-CoA + H2O (R03026, EC 4.2.1.150, 4.2.1.17). Catalysed by enoyl-CoA hydratase: BCCGELA001_13595; short-chain-enoyl-CoA hydratase: BCCGELA001_16430, BCCGELA001_18990; 3-hydroxyacyl-CoA dehydrogenase / enoyl-CoA hydratase / 3-hydroxybutyryl-CoA epimerase: BCCGELA001_27750, BCCGELA001_29580, BCCGELA001_33810.
(S)-2-Methylbutanoyl-CoA <=> 2-Methylbut-2-enoyl-CoA. (S)-2-Methylbutanoyl-CoA + Acceptor <=> 2-Methylbut-2-enoyl-CoA + Reduced acceptor (R03172, EC 1.3.8.7). Catalysed by acyl-CoA dehydrogenase: BCCGELA001_03150, BCCGELA001_03260, BCCGELA001_07325, BCCGELA001_07450, BCCGELA001_09140, BCCGELA001_10720, BCCGELA001_11685, BCCGELA001_13175, BCCGELA001_13210, BCCGELA001_13375, BCCGELA001_15120, BCCGELA001_16080, BCCGELA001_22935, BCCGELA001_34750, BCCGELA001_34885.
(R)-3-(4-Hydroxyphenyl)lactate <=> 3-(4-Hydroxyphenyl)pyruvate. (R)-3-(4-Hydroxyphenyl)lactate + NAD+ <=> 3-(4-Hydroxyphenyl)pyruvate + NADH + H+ (R03337, EC 1.1.1.237). Catalysed by hydroxycarboxylate dehydrogenase B: BCCGELA001_13060, BCCGELA001_13315.
(R)-3-(4-Hydroxyphenyl)lactate <=> 3-(4-Hydroxyphenyl)pyruvate. (R)-3-(4-Hydroxyphenyl)lactate + NADP+ <=> 3-(4-Hydroxyphenyl)pyruvate + NADPH + H+ (R03339, EC 1.1.1.237). Catalysed by hydroxycarboxylate dehydrogenase B: BCCGELA001_13060, BCCGELA001_13315.
5-Phosphoribosylamine <=> 5'-Phosphoribosylglycinamide. ATP + 5-Phosphoribosylamine + Glycine <=> ADP + Orthophosphate + 5'-Phosphoribosylglycinamide (R04144, EC 6.3.4.13). Catalysed by phosphoribosylamine---glycine ligase: BCCGELA001_06360.
5'-Phosphoribosylglycinamide <=> 5'-Phosphoribosyl-N-formylglycinamide. 10-Formyltetrahydrofolate + 5'-Phosphoribosylglycinamide <=> Tetrahydrofolate + 5'-Phosphoribosyl-N-formylglycinamide (R04325, EC 2.1.2.2). Catalysed by phosphoribosylglycinamide formyltransferase 1: BCCGELA001_17200.
5'-Phosphoribosyl-N-formylglycinamide <=> 2-(Formamido)-N1-(5'-phosphoribosyl)acetamidine. ATP + 5'-Phosphoribosyl-N-formylglycinamide + L-Glutamine + H2O <=> ADP + Orthophosphate + 2-(Formamido)-N1-(5'-phosphoribosyl)acetamidine + L-Glutamate (R04463, EC 6.3.5.3). Catalysed by phosphoribosylformylglycinamidine synthase subunit PurS: BCCGELA001_24450; phosphoribosylformylglycinamidine synthase subunit PurQ / glutaminase: BCCGELA001_24430; phosphoribosylformylglycinamidine synthase subunit PurL: BCCGELA001_24405.
2-(Formamido)-N1-(5'-phosphoribosyl)acetamidine <=> Aminoimidazole ribotide. ATP + 2-(Formamido)-N1-(5'-phosphoribosyl)acetamidine <=> ADP + Orthophosphate + Aminoimidazole ribotide (R04208, EC 6.3.3.1). Catalysed by phosphoribosylformylglycinamidine cyclo-ligase: BCCGELA001_17195.
Aminoimidazole ribotide <=> 5-Carboxyamino-1-(5-phospho-D-ribosyl)imidazole. ATP + Aminoimidazole ribotide + HCO3- <=> ADP + Orthophosphate + 5-Carboxyamino-1-(5-phospho-D-ribosyl)imidazole (R07404, EC 6.3.4.18). Catalysed by 5-(carboxyamino)imidazole ribonucleotide synthase: BCCGELA001_31830.
5-Carboxyamino-1-(5-phospho-D-ribosyl)imidazole <=> 1-(5-Phospho-D-ribosyl)-5-amino-4-imidazolecarboxylate (R07405, EC 5.4.99.18). Catalysed by 5-(carboxyamino)imidazole ribonucleotide mutase: purE (BCCGELA001_31825).
1-(5-Phospho-D-ribosyl)-5-amino-4-imidazolecarboxylate <=> 1-(5'-Phosphoribosyl)-5-amino-4-(N-succinocarboxamide)-imidazole. ATP + 1-(5-Phospho-D-ribosyl)-5-amino-4-imidazolecarboxylate + L-Aspartate <=> ADP + Orthophosphate + 1-(5'-Phosphoribosyl)-5-amino-4-(N-succinocarboxamide)-imidazole (R04591, EC 6.3.2.6). Catalysed by phosphoribosylaminoimidazole-succinocarboxamide synthase: BCCGELA001_00090, BCCGELA001_24455.
1-(5'-Phosphoribosyl)-5-amino-4-(N-succinocarboxamide)-imidazole <=> 1-(5'-Phosphoribosyl)-5-amino-4-imidazolecarboxamide. 1-(5'-Phosphoribosyl)-5-amino-4-(N-succinocarboxamide)-imidazole <=> Fumarate + 1-(5'-Phosphoribosyl)-5-amino-4-imidazolecarboxamide (R04559, EC 4.3.2.2). Catalysed by adenylosuccinate lyase: BCCGELA001_24255.
1-(5'-Phosphoribosyl)-5-amino-4-imidazolecarboxamide <=> 1-(5'-Phosphoribosyl)-5-formamido-4-imidazolecarboxamide. 10-Formyltetrahydrofolate + 1-(5'-Phosphoribosyl)-5-amino-4-imidazolecarboxamide <=> Tetrahydrofolate + 1-(5'-Phosphoribosyl)-5-formamido-4-imidazolecarboxamide (R04560, EC 2.1.2.3). Catalysed by phosphoribosylaminoimidazolecarboxamide formyltransferase / IMP cyclohydrolase: purH.
(2S,3S)-3-Hydroxy-2-methylbutanoyl-CoA <=> 2-Methylacetoacetyl-CoA. (2S,3S)-3-Hydroxy-2-methylbutanoyl-CoA + NAD+ <=> 2-Methylacetoacetyl-CoA + NADH + H+ (R04203, EC 1.1.1.35). Catalysed by 3-hydroxyacyl-CoA dehydrogenase / enoyl-CoA hydratase / 3-hydroxybutyryl-CoA epimerase: BCCGELA001_27750, BCCGELA001_29580, BCCGELA001_33810.
(2S,3S)-3-Hydroxy-2-methylbutanoyl-CoA <=> 2-Methylbut-2-enoyl-CoA. (2S,3S)-3-Hydroxy-2-methylbutanoyl-CoA <=> 2-Methylbut-2-enoyl-CoA + H2O (R04204, EC 4.2.1.17). Catalysed by enoyl-CoA hydratase: BCCGELA001_13595; 3-hydroxyacyl-CoA dehydrogenase / enoyl-CoA hydratase / 3-hydroxybutyryl-CoA epimerase: BCCGELA001_27750, BCCGELA001_29580, BCCGELA001_33810.
2-Octaprenyl-6-methoxy-1,4-benzoquinone <=> 2-Octaprenyl-3-methyl-6-methoxy-1,4-benzoquinone. 2-Octaprenyl-6-methoxy-1,4-benzoquinone + S-Adenosyl-L-methionine <=> 2-Octaprenyl-3-methyl-6-methoxy-1,4-benzoquinone + S-Adenosyl-L-homocysteine (R04990). Catalysed by demethylmenaquinone methyltransferase / 2-methoxy-6-polyprenyl-1,4-benzoquinol methylase: BCCGELA001_00335.
Ethanol <=> Acetaldehyde. Ethanol + 2 Ferricytochrome c <=> 2 Ferrocytochrome c + Acetaldehyde + 2 H+ (R05198, EC 1.1.2.8). Catalysed by alcohol dehydrogenase (cytochrome c): BCCGELA001_26665, BCCGELA001_26735, BCCGELA001_29165.
2-Octaprenyl-3-methyl-5-hydroxy-6-methoxy-1,4-benzoquinone <=> Ubiquinone-8. 2-Octaprenyl-3-methyl-5-hydroxy-6-methoxy-1,4-benzoquinone + S-Adenosyl-L-methionine <=> Ubiquinone-8 + S-Adenosyl-L-homocysteine (R05614, EC 2.1.1.64). Catalysed by 2-polyprenyl-6-hydroxyphenyl methylase / 3-demethylubiquinone-9 3-methyltransferase: BCCGELA001_02770.
Diplopterol <=> Squalene. Squalene + H2O <=> Diplopterol (R07323, EC 4.2.1.129). Catalysed by squalene-hopene/tetraprenyl-beta-curcumene cyclase: BCCGELA001_13475.
dTDP-6-deoxy-beta-L-talose <=> dTDP-L-rhamnose (R10279, EC 5.1.3.25). Catalysed by dTDP-L-rhamnose 4-epimerase: BCCGELA001_15170.
Very-long-chain acyl-CoA <=> Very-long-chain alpha-carboxyacyl-CoA. ATP + Very-long-chain acyl-CoA + HCO3- <=> ADP + Orthophosphate + Very-long-chain alpha-carboxyacyl-CoA (R13256, EC 6.4.1.-). Catalysed by acetyl-CoA/propionyl-CoA/long-chain acyl-CoA carboxylase, biotin carboxylase, biotin carboxyl carrier protein: BCCGELA001_28570.
UDP-glucose <=> D-Glucose 1-phosphate. UTP + D-Glucose 1-phosphate <=> Diphosphate + UDP-glucose (R00289, EC 2.7.7.9). Catalysed by UTP--glucose-1-phosphate uridylyltransferase: BCCGELA001_32420.
D-Fructose <=> D-Fructose 6-phosphate. ATP + D-Fructose <=> ADP + D-Fructose 6-phosphate (R00760, EC 2.7.1.4). Catalysed by fructokinase: BCCGELA001_14515.
Sucrose <=> D-Fructose. Sucrose + H2O <=> D-Fructose + D-Glucose (R00801, EC 3.2.1.20). Catalysed by alpha-glucosidase: BCCGELA001_22040, BCCGELA001_35160.
UDP-glucose <=> alpha,alpha'-Trehalose 6-phosphate. UDP-glucose + alpha-D-Glucose 6-phosphate <=> UDP + alpha,alpha'-Trehalose 6-phosphate (R02737, EC 2.4.1.15). Catalysed by trehalose 6-phosphate synthase: BCCGELA001_02570.
alpha,alpha'-Trehalose 6-phosphate <=> alpha,alpha-Trehalose. alpha,alpha'-Trehalose 6-phosphate + H2O <=> alpha,alpha-Trehalose + Orthophosphate (R02778, EC 3.1.3.12). Catalysed by trehalose 6-phosphate phosphatase: BCCGELA001_02565.
Prephytoene diphosphate <=> all-trans-Phytoene + Diphosphate (R07270, EC 2.5.1.32). Catalysed by 15-cis-phytoene synthase: BCCGELA001_20090.
Enzyme N6-(dihydrolipoyl)lysine + NAD+ <=> Enzyme N6-(lipoyl)lysine + NADH + H+ (R07618, EC 1.8.1.4). Catalysed by dihydrolipoyl dehydrogenase: BCCGELA001_01970, BCCGELA001_20285.

Other genes on the map:
BCCGELA001_05545: homospermidine synthase [K00808; EC 2.5.1.44]
BCCGELA001_27080: pyruvate, phosphate dikinase [K01006; EC 2.7.9.1]
BCCGELA001_21280: phosphate acyltransferase [K03621; EC 2.3.1.274]
BCCGELA001_15010: ornithine monooxygenase [K10531; EC 1.14.13.195, 1.14.13.196]

The pathway described above: Biosynthesis of secondary metabolites - Bradyrhizobium sp. CCGE-LA001
KEGG pathway brc01110

Modules complete in this genome:
Valine/isoleucine biosynthesis, pyruvate => valine / 2-oxobutanoate => isoleucine (M00019)
Cysteine biosynthesis, serine => cysteine (M00021)
Shikimate pathway, phosphoenolpyruvate + erythrose-4P => chorismate (M00022)
Tryptophan biosynthesis, chorismate => tryptophan (M00023)
Histidine biosynthesis, PRPP => histidine (M00026)
Glyoxylate cycle (M00012)
Pantothenate biosynthesis, valine/L-aspartate => pantothenate (M00119)
Threonine biosynthesis, aspartate => homoserine => threonine (M00018)
Trehalose biosynthesis, D-glucose-1P => trehalose (M00565)
Leucine biosynthesis, 2-oxoisovalerate => 2-oxoisocaproate (M00432)
dTDP-L-Rha biosynthesis, Glc-1P => dTDP-L-Rha (M00793)
